AGORA2 Salmonella enterica subsp enterica serovar Enteritidis str 648898 4 5, a genome-scale metabolic model of Salmonella enterica subsp enterica serovar Enteritidis str 648898 4 5: subsystems with one or two reactions

Toluene degradation
- (Hydroxymethylphenyl)succinyl-CoA + NAD+ <=> Benzoylsuccinyl-CoA + H+ + NADH in the cytosol. (3S)-3-Hydroxyacyl-CoA:NAD+ oxidoreductase, encoded by SEEE9845_RS34165 or SEEE9845_RS39755.
- 4-Methylmuconolactone <=> 3-Methylmuconolactone in the cytosol. 4-Carboxymethyl-4-methylbut-2-en-1,4-olide methylmutase, encoded by WP_000098736.1.

Carbon fixation pathways in prokaryotes
- 3-hydroxypropanoyl-CoA(4-) <=> H2O + acryloyl-CoA(4-) in the cytosol. 3-Hydroxypropionyl-CoA hydro-lyase, encoded by (SEEE9845_RS34165 or SEEE9845_RS39755) or (SEEE9845_RS31870 or WP_001069113.1).

alpha-Linolenic acid metabolism
- 8-[(1R,2R)-3-Oxo-2-{(Z)-pent-2-enyl}cyclopentyl]octanoate + NADP+ <=> 9(S),13(S)-12-Oxo-PDA + H+ + NADPH in the cytosol. 8-[(1R,2R)-3-oxo-2-{(Z)-pent-2-enyl}cyclopentyl]octanoate:NADP+ 4-oxidoreductase, encoded by WP_000814354.1.

Glycine, serine and threonine metabolism
- 2-Aminobut-2-enoate + H2O <=> 2-Oxobutanoate + Ammonium in the cytosol. 2-Aminobut-2-enoate aminohydrolase (spontaneous), encoded by SEEE9845_RS32200.

Phosphonate and phosphinate metabolism
- (2-Aminoethyl)phosphonate + Pyruvate => L-alanine + Phosphonoacetaldehyde in the cytosol. 2 aminoethylphosphonate pyruvate transaminase (EC 2.6.1.37), encoded by SEEE9845_RS41195.

Atrazine degradation
- Biuret + H2O <=> Allophanate + Ammonium in the cytosol. biuret amidohydrolase, encoded by SEEE9845_RS25840 or WP_000114987.1.
- Biuret + H2O + H+ <=> CO2 + Ammonium + Urea in the cytosol. Biuret amidohydrolase, encoded by SEEE9845_RS25840 or WP_000114987.1.

Transport, extracellular
- Benzamide [extracellular space] <=> Benzamide [periplasm]. Benzamide diffusion extracellular to periplasm, no gene assigned.

Benzoate degradation
- cis-1,2-dihydroxycyclohexa-3,5-diene-1-carboxylate + NAD+ => Catechol + CO2 + H+ + NADH in the cytosol. 1,2-dihydrodihydroxybenzoate dehydrogenase (EC 1.3.1.25), encoded by WP_000752163.1.
- 4-Carboxy-2-hydroxymuconate semialdehyde + H2O <=> 4-Carboxy-2-oxo-4-pentenoate + Formate + H+ in the cytosol. 4-Carboxy-2-hydroxymuconate semialdehyde Hydrolase, encoded by SEEE9845_RS44190.

C5-branched dibasic acid metabolism
- (3S)-Citryl-CoA <=> Acetyl-CoA + H+ + Oxaloacetate in the cytosol. (3S)-citryl-CoA oxaloacetate-lyase (acetyl-CoA-forming), encoded by WP_000478653.1 or SEEE9845_RS28355.

Oxidative phosphorylation
- 2 Ferrocytochrome C + Hydrogen peroxide + 2 H+ => 2 Ferricytochrome c + 2 H2O in the cytosol. Cytochrome c peroxidase (EC 1.11.1.5), encoded by WP_000724474.1.
- H2O + Diphosphate => H+ + 2 phosphate in the cytosol. Inorganic Diphosphatase (EC 3.6.1.1), encoded by (WP_000055079.1 or SEEE9845_RS38760) or WP_001231952.1.

Biosynthesis of siderophore group nonribosomal peptides
- H2O + Isochorismate => 2,3-Dihydro-2,3-dihydroxybenzoate + Pyruvate in the cytosol. isochorismatase (EC 3.3.2.1), encoded by SEEE9845_RS26860 or WP_001007166.1.
- 2,3-Dihydro-2,3-dihydroxybenzoate + NAD+ <=> 2,3-Dihydroxybenzoate + H+ + NADH in the cytosol. 2,3-dihydro-2,3-dihydroxybenzoate dehydrogenase (EC 1.3.1.28), encoded by SEEE9845_RS26865.

Nicotine degradation
- 2,6-Dihydroxypseudooxynicotine + H2O <=> 2,6-Dihydroxypyridine + 4-Methylaminobutyrate + H+ in the cytosol. 2,6-dihydroxypseudooxynicotine hydrolase, encoded by SEEE9845_RS44190.
- 2,3-Dimethylmalate <=> Propionate + Pyruvate in the cytosol. 2,3-Dimethylmalate pyruvate-lyase, encoded by WP_000640013.1.

tRNA Charging
- L-Glutamyl-tRNA(Glu) + H+ + NADPH => L-Glutamate 1-semialdehyde + NADP+ + tRNA (Glu) in the cytosol. glutamyl-tRNA reductase (EC 1.2.1.70), encoded by SEEE9845_RS28230 or WP_000173208.1.
- ATP + L-glutamate + tRNA (Glu) => AMP + L-Glutamyl-tRNA(Glu) + Diphosphate in the cytosol. Glutamyl-tRNA synthetase (EC 6.1.1.17), encoded by SEEE9845_RS34320.

Inorganic ion metabolism
- Mercury + NADP+ <=> H+ + Hg2+ + NADPH in the cytosol. Hg:NADP+ oxidoreductase, encoded by SEEE9845_RS31465.

Xylene degradation
- 2-Hydroxy-6-oxo-7-methylocta-2,4-dienoate + H2O <=> H+ + Isobutyrate, 2-Methylpropanoate + 2-Oxopent-4-enoate in the cytosol. 2-Hydroxy-6-oxo-7-methylocta-2,4-dienoate acylhydrolase, encoded by SEEE9845_RS44190.
- Acetate + H+ + 2-Oxopent-4-enoate <=> 2-Hydroxy-6-oxo-hept-2,4-dienoate + H2O in the cytosol. 2-hydroxymuconic semi-aldehyde (m-xylene), encoded by SEEE9845_RS44190.

Arachidonic acid metabolism
- 5(S)-HPETE(1-) + 2 Reduced glutathione => 5(S)-HETE + Oxidized glutathione + H2O in the cytosol. Glutathione Peroxidase (EC 1.11.1.9), encoded by WP_001181567.1 or SEEE9845_RS42685.

Histone phosphorylation
- Protein serine <=> [Protein]-D-serine in the cytosol. [Protein]-L-serine epimerase, encoded by SEEE9845_RS27660 or WP_000201805.1.
- ATP + Protein histidine => ADP + H+ + Protein N-pros-phosphohistidine in the cytosol. ATP:protein-L-histidine N(pi)-phosphotransferase, encoded by WP_000095689.1 or SEEE9845_RS38385 or SEEE9845_RS30050.

Limonene and pinene degradation
- cis-2-Methyl-5-isopropylhexa-2,5-dienal + H2O + NAD+ <=> cis-2-Methyl-5-isopropylhexa-2,5-dienoic acid + 2 H+ + NADH in the cytosol. cis-2-Methyl-5-isopropylhexa-2,5-dienal dehydrogenase, encoded by SEEE9845_RS45330 or WP_001289141.1 or WP_000799940.1.
- H2O + NAD+ + trans-2-Methyl-5-isopropylhexa-2,5-dienal <=> 2 H+ + NADH + trans-2-Methyl-5-isopropylhexa-2,5-dienoic acid in the cytosol. trans-2-Methyl-5-isopropylhexa-2,5-dienal dehydrogenase, encoded by WP_001289141.1 or WP_000799940.1 or SEEE9845_RS45330.

Alkaloid synthesis
- N-methylputrescinium(2+) + O2 => 1-methylpyrrolinium + Hydrogen peroxide + Ammonium in the cytosol. N-Methylputrescine:Oxygen Oxidoreductase (Deaminating) (EC 1.4.3.6), encoded by WP_001094307.1.

Naphthalene degradation
- 2-Methylnaphthalene + Fumarate => Naphthyl-2-methyl-succinic acid in the cytosol. Spore photoproduct lyase (EC 4.1.99.-), encoded by WP_001076978.1.
- Naphthyl-2-methyl-succinic acid + Succinyl-CoA <=> Naphthyl-2-methyl-succinyl-CoA + Succinate in the cytosol. Acetyl-CoA:acetoacetyl-CoA transferase, alpha subunit (EC 2.8.3.8) (EC 2.8.3.-), encoded by SEEE9845_RS42755 and SEEE9845_RS42755.

Chloroalkane and chloroalkene degradation
- 3-oxopropanoate <=> H2O + Propynoate in the cytosol. 3-Oxopropanoate hydro-lyase, encoded by WP_000157764.1.

D-Arginine and D-ornithine metabolism
- Ornithine <=> D-ornithinium(1+) in the cytosol. Ornithine racemase, encoded by SEEE9845_RS39755 or SEEE9845_RS34165.

Oxalate metabolism
- ATP + CoA + H+ + oxalate(2-) <=> AMP + oxalyl-CoA + Diphosphate in the cytosol. Oxalate:CoA ligase (AMP-forming) (EC 6.2.1.8), encoded by SEEE9845_RS44160 or WP_000153663.1.

Cyanoamino acid metabolism
- (Z)-Phenylacetaldehyde oxime <=> Benzyl cyanide + H2O in the cytosol. (Z)-phenylacetaldehyde-oxime hydro-lyase, encoded by SEEE9845_RS27530 or WP_000976814.1 or SEEE9845_RS24850 or SEEE9845_RS43505 or WP_000197907.1.

Aminophosphonate metabolism
- H2O + Phosphonoacetaldehyde => Acetaldehyde + phosphate in the cytosol. phosphonoacetaldehyde hydrolase (EC 3.11.1.1), encoded by SEEE9845_RS41190 or WP_001675137.1.

CoA catabolism
- H2O + pantetheine => cysteaminium + (R)-Pantothenate in the cytosol. (R)-Pantetheine Amidohydrolase (EC 3.5.1.92), encoded by SEEE9845_RS28915 or WP_000368441.1.
- N-[(R)-pantothenoyl]-L-cysteinate + ATP <=> N-((R)-4-Phosphopantothenoyl)-L-cysteine + ADP + H+ in the cytosol. ATP:Pantothenate 4-Phosphotransferase (EC 2.7.1.33), encoded by SEEE9845_RS34105.

Lipoate metabolism
- ATP + Lipoate <=> lipoyl-AMP(1-) + Diphosphate in the cytosol. RE1944 (EC 2.3.1.65), encoded by SEEE9845_RS35350 or SEEE9845_RS35355.

Phosphatidylinositol phosphate metabolism
- H2O + 1-phosphatidyl-1D-myo-inositol 3-phosphate(3-) <=> 1-phosphatidyl-1D-myo-inositol(1-) + phosphate in the cytosol. RE3270C, encoded by WP_000106848.1.

Carbon fixation in photosynthetic organisms
- H2O + Sedoheptulose 1,7-bisphosphate => phosphate + Sedoheptulose 7-phosphate in the cytosol. Sedoheptulose 1,7-bisphosphate 1-phosphohydrolase, encoded by SEEE9845_RS31360.

Isoquinoline alkaloid biosynthesis
- S-Adenosyl-L-methionine + Phospholipid olefinic fatty acid <=> S-Adenosyl-L-homocysteine + H+ + Phospholipid methylene fatty acid in the cytosol. S-Adenosyl-L-methionine:unsaturated-phospholipid methyltransferase, encoded by SEEE9845_RS39815.

Bile acid synthesis
- NAD+ + 5beta-cholestane-3alpha,7alpha,26-triol <=> H+ + NADH + 3alpha,7alpha-dihydroxy-5beta-cholestan-26-al in the cytosol. Alcohol Dehydrogenase Bile Acid Biosynthesis, encoded by WP_000645184.1 or SEEE9845_RS38515 or SEEE9845_RS34585 or WP_000152558.1 or WP_000864924.1 or SEEE9845_RS26395.